Pathway: Ubiquinone and other terpenoid-quinone biosynthesis - Leptospira interrogans serovar Lai 56601
KEGG pathway lil00130
Organism: Leptospira interrogans serovar Lai 56601 (Prokaryotes > Bacteria > Spirochaetota > Leptospira)
Genes are placed on KEGG's reference pathway by orthology. The organism may not use every step.
Class: Metabolism > Metabolism of cofactors and vitamins

Ubiquinone (UQ), also called coenzyme Q, and plastoquinone (PQ) are electron carriers in oxidative phosphorylation and photosynthesis, respectively. The quinoid nucleus of ubiquinone is derived from the shikimate pathway; 4-hydroxybenzoate is directly formed from chorismate in bacteria, while it can be formed from either chorismate or tyrosine in yeast. The following biosynthesis of terpenoid moiety involves reactions of prenylation, decarboxylation, and three hydroxylations alternating with three methylations. The order of these reactions are somewhat different between bacteria and yeast. Phylloquinone (vitamin K1), menaquinone (vitamin K2), and tocopherol (vitamin E) are fat-soluble vitamins. Phylloquinone is a compound present in all photosynthetic plants serving as a cofactor for photosystem I-mediated electron transport. Menaquinone is an obligatory component of the electron-transfer pathway in bacteria.

## Menaquinone biosynthesis, modified futalosine pathway (module M00931, partly present)
1. Chorismate => 3-[(1-Carboxyvinyl)oxy]benzoate. Chorismate <=> 3-[(1-Carboxyvinyl)oxy]benzoate + H2O (R10666, EC 4.2.1.151). Catalysed by chorismate dehydratase: LA_2040.
2. 3-[(1-Carboxyvinyl)oxy]benzoate => 6-Amino-6-deoxyfutalosine. Reaction R10667. No gene is listed for this step.
3. 6-Amino-6-deoxyfutalosine => Dehypoxanthine futalosine. Reaction R10668. No gene is listed for this step.
4. Dehypoxanthine futalosine => Cyclic dehypoxanthine futalosine. Dehypoxanthine futalosine + S-Adenosyl-L-methionine <=> Cyclic dehypoxanthine futalosine + 5'-Deoxyadenosine + L-Methionine (R08588, EC 1.21.98.1). Catalysed by cyclic dehypoxanthinyl futalosine synthase: thiH (LA_2706).
5. Cyclic dehypoxanthine futalosine => 1,4-Dihydroxy-6-naphthoate. Cyclic dehypoxanthine futalosine <=> 1,4-Dihydroxy-6-naphthoate + Glycerone (R08589, EC 4.1.99.29). Catalysed by 5,8-dihydroxy-2-naphthoate synthase: LB_005.

## Further reactions
  4-Hydroxybenzoate + all-trans-Polyprenyl diphosphate => 4-Hydroxy-3-polyprenylbenzoate. all-trans-Polyprenyl diphosphate + 4-Hydroxybenzoate <=> 4-Hydroxy-3-polyprenylbenzoate + Diphosphate (R05000, EC 2.5.1.39). Catalysed by 4-hydroxybenzoate polyprenyltransferase: ubiA (LA_2332).
  2-Methoxy-6-all-trans-polyprenyl-1,4-benzoquinol => 5-Methoxy-2-methyl-3-(all-trans-polyprenyl)benzene-1,4-diol. S-Adenosyl-L-methionine + 2-Methoxy-6-all-trans-polyprenyl-1,4-benzoquinol <=> S-Adenosyl-L-homocysteine + 5-Methoxy-2-methyl-3-(all-trans-polyprenyl)benzene-1,4-diol (R09737, EC 2.1.1.201). Catalysed by demethylmenaquinone methyltransferase / 2-methoxy-6-polyprenyl-1,4-benzoquinol methylase: ubiE (LB_215).
  Demethylmenaquinol => Menaquinol. Demethylmenaquinol + S-Adenosyl-L-methionine <=> Menaquinol + S-Adenosyl-L-homocysteine (R09736, EC 2.1.1.163). Catalysed by demethylmenaquinone methyltransferase / 2-methoxy-6-polyprenyl-1,4-benzoquinol methylase: ubiE.
  4-Hydroxy-3-polyprenylbenzoate => 2-Polyprenylphenol. 2-Polyprenylphenol + CO2 <=> 4-Hydroxy-3-polyprenylbenzoate (R04985, EC 4.1.1.98). Catalysed by flavin prenyltransferase: ubiX (LA_2335).
  4-Hydroxybenzoyl-CoA => 4-Hydroxybenzoate. 4-Hydroxybenzoyl-CoA + H2O <=> 4-Hydroxybenzoate + CoA (R01301, EC 3.1.2.23). Catalysed by 4-hydroxybenzoyl-CoA thioesterase: LA_3529.
  2-Polyprenyl-6-methoxy-1,4-benzoquinone + S-Adenosyl-L-methionine <=> 2-Polyprenyl-3-methyl-6-methoxy-1,4-benzoquinone + S-Adenosyl-L-homocysteine (R08774). Catalysed by demethylmenaquinone methyltransferase / 2-methoxy-6-polyprenyl-1,4-benzoquinol methylase: ubiE.

## Compounds on the reference map, across all species
L-Tyrosine; 4-Hydroxybenzoate; p-Coumaroyl-CoA; Chorismate; Geranyl diphosphate; Geranylgeranyl diphosphate; Ubiquinol; trans-Cinnamate; Homogentisate; 4-Coumarate; Menaquinone; Isochorismate; 3-(4-Hydroxyphenyl)pyruvate; Phylloquinone; alpha-Tocopherol; gamma-Tocopherol; 2-Succinylbenzoate; 4-Hydroxybenzoyl-CoA; 2-Succinylbenzoyl-CoA; Phylloquinol; 1,4-Dihydroxy-2-naphthoate; (R)-3-(4-Hydroxyphenyl)lactate; 4-(beta-D-Glucosyloxy)benzoate; all-trans-Nonaprenyl diphosphate; Phytyl diphosphate; 2-Polyprenylphenol; (1R,6R)-6-Hydroxy-2-succinylcyclohexa-2,4-diene-1-carboxylate; Menaquinol; all-trans-Polyprenyl diphosphate; 4-Hydroxy-3-polyprenylbenzoate; Vitamin K1 epoxide; Spirodilactone; Geranylhydroquinone; 2-Phytyl-1,4-naphthoquinone; delta-Tocopherol; beta-Tocopherol; alpha-Tocotrienol; beta-Tocotrienol; gamma-Tocotrienol; delta-Tocotrienol; 1,4-Dihydroxy-2-naphthoyl-CoA; 2-Methyl-6-phytylquinol; 2,3-Dimethyl-5-phytylquinol; 2-Succinyl-5-enolpyruvyl-6-hydroxy-3-cyclohexene-1-carboxylate; Plastoquinol-9; Futalosine; Dehypoxanthine futalosine; Cyclic dehypoxanthine futalosine; 1,4-Dihydroxy-6-naphthoate; Shikonin; 2-Polyprenyl-6-hydroxyphenol; 2-Polyprenyl-6-methoxyphenol; 3,4-Dihydroxy-5-polyprenylbenzoate; 3-Methoxy-4-hydroxy-5-polyprenylbenzoate; 2-Methyl-6-solanyl-1,4-benzoquinol; Geranyl-hydroxybenzoate; 3''-Hydroxy-geranylhydroquinone; Deoxyshikonin; Dihydroechinofuran; Dihydroshikonofuran; Demethylmenaquinol; 2-Methoxy-6-all-trans-polyprenyl-1,4-benzoquinol; 5-Methoxy-2-methyl-3-(all-trans-polyprenyl)benzene-1,4-diol; 2,3-Epoxymenaquinone; 6-Geranylgeranyl-2-methylbenzene-1,4-diol; 6-Geranylgeranyl-2,3-dimethylbenzene-1,4-diol; 3-[(1-Carboxyvinyl)oxy]benzoate; 6-Amino-6-deoxyfutalosine; Demethylphylloquinol; 3-Demethylubiquinol; 2-Carboxy-1,4-naphthoquinone

## Related pathways
  Oxidative phosphorylation; Phenylalanine, tyrosine and tryptophan biosynthesis; Terpenoid backbone biosynthesis
